Biotin metabolism in an organism or community that the file does not name
Subsystem of M_xanthus_V4_efflux_P_B_subtilis (BondonMickael/M_xanthus-E_coli-Predation), a genome-scale metabolic model of an organism or community that the file does not name. It holds 6 reactions and 4 genes.
The model file names no subsystems; reactions are grouped by the subsystem or pathway that their identifiers have in BiGG, VMH, KEGG or MetaCyc, so a group may be only a fragment of its pathway.

1. Biotin:CoA ligase (AMP-forming) (rxn00792_c), EC 6.2.1.11, 6.3.4.11, 6.3.4.9, 6.3.4.10, 6.3.4.15
   ATP + BIOT + H+ -> Biotinyl-5-AMP + PPi  (cytosol)
   Genes: MXAN_4152

2. Biotinyl-5'-AMP:apo-[carboxylase] ligase (AMP-forming) (rxn06864_c), EC 6.3.4.11, 6.3.4.15, 6.3.4.9, 6.3.4.10
   Apo-[carboxylase] + Biotinyl-5-AMP <-> AMP + Holo-[carboxylase] + H+  (cytosol)
   Genes: MXAN_4152

3. 6-Carboxyhexanoyl-CoA:L-alanine C-carboxyhexanoyltransferase (decarboxylating) [c] (rxn02297_c), EC 2.3.1.47
   L-Alanine + H+ + Pimeloyl-CoA -> 8-Amino-7-oxononanoate + CO2 + CoA  (cytosol)
   Genes: MXAN_1258

4. S-Adenosyl-L-methionine:8-amino-7-oxononanoate aminotransferase (rxn02312_c), EC 2.6.1.62
   8-Amino-7-oxononanoate + S-Adenosyl-L-methionine <-> S-Adenosyl-4-methylthio-2-oxobutanoate + 7-8-Diaminononanoate  (cytosol)
   Genes: MXAN_0318

5. 7,8-Diaminononanoate:carbon-dioxide cyclo-ligase (rxn02277_c), EC 6.3.3.3
   ATP + CO2 + 7-8-Diaminononanoate -> ADP + Dethiobiotin + 3 H+ + Phosphate  (cytosol)
   Genes: MXAN_1259

6. RXN-11484 (rxn21864_c), EC 2.3.1.47
   Pimelyl-[acyl-carrier protein] + L-Alanine -> 8-Amino-7-oxononanoate + ACP + CO2  (cytosol)
   Genes: MXAN_1258